RECON4_modified (SysBioChalmers/EnzymeConstrained_humanModels): Nucleotide metabolism
Organism: an organism or community that the file does not name
124 reactions and 156 genes.

1. HMR_3965, EC 3.6.1.23
   dUDP + H2O -> dUMP + Pi  (cytosol)
   Genes: DUT

2. HMR_3968, EC 2.7.4.9
   ADP + dUDP <-> ATP + dUMP  (cytosol)
   Genes: DTYMK

3. Nucleoside-Triphosphate Diphosphatase, EC 3.6.1.19
   ATP + H2O -> AMP + PPi  (mitochondria)
   Genes: ITPA

4. HMR_3967, EC 2.7.4.14
   CDP + GDP <-> CMP + GTP  (cytosol)
   Genes: CMPK1

5. HMR_3999, EC 3.6.1.5
   ADP + H2O -> AMP + Pi  (extracellular)
   Genes: ENTPD1 or ENTPD3 or ENTPD8

6. HMR_4024, EC 2.7.4.14, 2.7.4.25
   ADP + CDP <-> ATP + CMP  (cytosol)
   Genes: CMPK1

7. HMR_4026, EC 2.7.4.14
   ADP + CDP <-> ATP + CMP  (mitochondria)
   Genes: CMPK2

8. HMR_4054, EC 2.7.1.21
   ATP + thymidine -> ADP + dTMP  (cytosol)
   Genes: TK1

9. HMR_4061, EC 3.6.1.39, 3.6.1.5
   H2O + UTP -> Pi + UDP  (extracellular)
   Genes: ENTPD1 or ENTPD3 or ENTPD8

10. HMR_4083
   adenosine + ATP -> ADP + AMP  (mitochondria)

11. HMR_4136, EC 3.6.5.1, 3.6.5.2, 3.6.5.3, 3.6.5.4, 3.6.5.5, 3.6.5.6
   GTP + H2O -> GDP + Pi  (extracellular)
   Genes: ENTPD2 or DNM2 or DNM1L or DNM1 or ENTPD1 or ENTPD3 or CANT1 or ENTPD5 or ENTPD8 or ENTPD4 or ENTPD6 or DNM3 or EEF1A2 or EFL1 or EEF1A1 or GFM2 or EEF2 or GFM1 or TUFM

12. HMR_4180, EC 2.7.1.48
   ATP + cytidine -> ADP + CMP  (cytosol)
   Genes: UCK1 or UCK2 or UCKL1

13. HMR_4185, EC 2.7.7.4
   ATP + sulfate -> adenylyl sulfate + PPi  (cytosol)
   Genes: PAPSS1 or PAPSS2

14. HMR_4186, EC 2.7.1.25
   adenylyl sulfate + ATP -> ADP + PAPS  (cytosol)
   Genes: PAPSS1 or PAPSS2

15. HMR_4342, EC 3.6.1.5, 3.6.1.6
   H2O + IDP -> IMP + Pi  (extracellular)
   Genes: ENTPD2 or ENTPD1 or ENTPD3 or CANT1 or ENTPD5 or ENTPD8 or ENTPD4 or ENTPD6

16. HMR_4344, EC 1.3.1.1
   5,6-Dihydrouracil + NAD+ <-> H+ + NADH + uracil  (cytosol)

17. HMR_4680, EC 2.4.2.3
   2-deoxy-D-ribose-1-phosphate + uracil <-> deoxyuridine + Pi  (cytosol)
   Genes: UPP2 or UPP1

18. HMR_4641, EC 2.7.1.21
   ATP + deoxyuridine -> ADP + dUMP  (cytosol)
   Genes: TK1

19. HMR_4483, EC 2.7.1.21
   ATP + thymidine -> ADP + dTMP  (mitochondria)
   Genes: TK2

20. HMR_4516, EC 3.6.1.12
   dCDP + H2O -> dCMP + Pi  (cytosol)
   Genes: DCTPP1

21. HMR_4507, EC 3.5.4.12
   dCMP + H2O -> dUMP + NH3  (cytosol)
   Genes: DCTD

22. HMR_8450, EC 2.7.4.14
   dCDP + dGDP <-> dCMP + dGTP  (cytosol)
   Genes: CMPK1

23. HMR_8452, EC 2.7.4.14
   2 dCDP <-> dCMP + dCTP  (cytosol)
   Genes: CMPK1

24. HMR_8454, EC 2.7.4.14
   dADP + dCDP <-> dATP + dCMP  (cytosol)
   Genes: CMPK1

25. HMR_7160, EC 2.7.7.7
   0.3 dATP + 0.2 dCTP + 0.2 dGTP + 0.3 dTTP -> DNA + PPi  (cytosol)
   Genes: REV3L or POLA2 or POLQ or POLD1 or POLB or POLD3 or POLE2 or POLI or POLA1 or POLD2 or RFC5 or PAPD7 or POLE4 or POLK or POLM or POLN or MYBBP1A or POLG or POLE3 or POLL or POLH or POLD4 or POLE or POLG2

26. HMR_7163, EC 3.1.11.2
   DNA + H2O -> 0.3 dAMP + 0.2 dCMP + 0.2 dGMP + 0.3 dTMP  (cytosol)
   Genes: RAD1 or RAD9A or TREX2 or TREX1

27. HMR_7802, EC 2.7.4.3
   2 dADP <-> dAMP + dATP  (cytosol)
   Genes: AK5

28. HMR_7869, EC 2.7.4.14
   dADP + UDP <-> dATP + UMP  (cytosol)
   Genes: CMPK1

29. HMR_8469, EC 2.7.4.14
   CDP + dADP <-> CMP + dATP  (cytosol)
   Genes: CMPK1

30. HMR_7863, EC 2.7.4.14
   CDP + UDP <-> CTP + UMP  (cytosol)
   Genes: CMPK1

31. HMR_7161, EC 2.7.7.6, 2.7.7.19, 2.7.7.52
   0.18 ATP + 0.3 CTP + 0.34 GTP + 0.18 UTP -> PPi + RNA  (cytosol)
   Genes: POLR2J or POLR3B or RIPOR1 or POLR2B or POLR3E or ZNRD1 or POLR1A or ZCCHC6 or PAPOLA or POLR2E or POLRMT or POLR2F or POLR2C or POLR2I or MTPAP or POLR3G or PAPOLG or POLR3GL or POLR1B or POLR3F or ZCCHC11 or POLR1E or POLR2D or POLR2K or POLR3A or TUT1 or POLR3K or POLR2H or PAPD4 or POLR2G or POLR3D or POLR1C or REG3A or POLR2L or NQO1 or POLR2A or POLR3C or POLR1D or PAPOLB

32. HMR_7164, EC 3.1.11.2
   H2O + RNA -> 0.18 AMP + 0.3 CMP + 0.34 GMP + 0.18 UMP  (cytosol)
   Genes: RAD1 or RAD9A or TREX2 or TREX1

33. HMR_7865, EC 2.7.4.14
   2 UDP <-> UMP + UTP  (cytosol)
   Genes: CMPK1

34. HMR_7867, EC 2.7.4.14
   GDP + UDP <-> GTP + UMP  (cytosol)
   Genes: CMPK1

35. HMR_7871, EC 2.7.4.14
   dCDP + UDP <-> dCTP + UMP  (cytosol)
   Genes: CMPK1

36. HMR_8471, EC 2.7.4.14
   CDP + dCDP <-> CMP + dCTP  (cytosol)
   Genes: CMPK1

37. HMR_7873, EC 2.7.4.14
   dGDP + UDP <-> dGTP + UMP  (cytosol)
   Genes: CMPK1

38. HMR_8448, EC 2.7.4.14
   CDP + dGDP <-> CMP + dGTP  (cytosol)
   Genes: CMPK1

39. HMR_8456, EC 2.7.4.14
   dCDP + UDP <-> dCMP + UTP  (cytosol)
   Genes: CMPK1

40. HMR_8461, EC 2.7.4.3
   dCDP + GDP <-> dCMP + GTP  (cytosol)
   Genes: AK5

41. HMR_8463, EC 2.7.4.14
   CDP + dCDP <-> CTP + dCMP  (cytosol)
   Genes: CMPK1

42. HMR_8465, EC 2.7.4.14
   2 CDP <-> CMP + CTP  (cytosol)
   Genes: CMPK1

43. HMR_8467, EC 2.7.4.14
   CDP + UDP <-> CMP + UTP  (cytosol)
   Genes: CMPK1

44. HMR_4601, EC 2.7.1.113
   ATP + deoxyguanosine -> ADP + dGMP  (mitochondria)
   Genes: DGUOK

45. HMR_8481
   dADP + dGDP <-> dATP + dGMP  (mitochondria)

46. HMR_4633, EC 2.7.1.76
   ATP + deoxyadenosine -> ADP + dAMP  (cytosol)
   Genes: ADA

47. HMR_4806, EC 2.1.2.2
   10-formyl-THF + GAR -> N-formyl-GAR + THF  (cytosol)
   Genes: GART

48. HMR_5394, EC 3.5.4.15
   guanosine + H2O -> NH3 + xanthosine  (cytosol)

49. HMR_7162, EC 2.7.7.8
   0.18 ADP + 0.3 CDP + 0.34 GDP + 0.18 UDP -> Pi + RNA  (cytosol)
   Genes: PNPT1

50. HMR_7713, EC 3.1.3.5
   AMP + H2O -> adenosine + Pi  (lysosome)
   Genes: NT5E

51. HMR_7716, EC 3.1.3.5
   H2O + UMP -> Pi + uridine  (lysosome)
   Genes: NT5E

52. HMR_7721, EC 3.1.3.5
   CMP + H2O -> cytidine + Pi  (lysosome)
   Genes: NT5E

53. HMR_7725, EC 3.1.3.-
   dTMP + H2O -> Pi + thymidine  (lysosome)
   Genes: NT5C

54. HMR_7728, EC 3.1.3.5
   GMP + H2O -> guanosine + Pi  (lysosome)
   Genes: NT5E

55. HMR_7800, EC 2.7.4.3
   ADP + GDP <-> AMP + GTP  (cytosol)
   Genes: AK5

56. HMR_7801, EC 2.7.4.10
   ADP + GDP <-> AMP + GTP  (mitochondria)
   Genes: AK3

57. HMR_7866, EC 2.7.4.14
   2 UDP <-> UMP + UTP  (nucleus)
   Genes: CMPK1

58. HMR_7864, EC 2.7.4.14
   CDP + UDP <-> CTP + UMP  (nucleus)
   Genes: CMPK1

59. HMR_7885, EC 2.7.4.6
   ADP + CTP <-> ATP + CDP  (nucleus)
   Genes: NME1-NME2 or NME1

60. HMR_8449, EC 2.7.4.14
   CDP + dGDP <-> CMP + dGTP  (nucleus)
   Genes: CMPK1

61. HMR_7874, EC 2.7.4.14
   dGDP + UDP <-> dGTP + UMP  (nucleus)
   Genes: CMPK1

62. HMR_7888, EC 2.7.4.6
   ADP + dGTP <-> ATP + dGDP  (nucleus)
   Genes: NME1-NME2 or NME1

63. HMR_8451, EC 2.7.4.14
   dCDP + dGDP <-> dCMP + dGTP  (nucleus)
   Genes: CMPK1

64. HMR_8453, EC 2.7.4.14
   2 dCDP <-> dCMP + dCTP  (nucleus)
   Genes: CMPK1

65. HMR_8455, EC 2.7.4.14
   dADP + dCDP <-> dATP + dCMP  (nucleus)
   Genes: CMPK1

66. HMR_7870, EC 2.7.4.14
   dADP + UDP <-> dATP + UMP  (nucleus)
   Genes: CMPK1

67. HMR_7892, EC 2.7.4.6
   ADP + dATP <-> ATP + dADP  (nucleus)
   Genes: NME1-NME2 or NME1

68. HMR_8470, EC 2.7.4.14
   CDP + dADP <-> CMP + dATP  (nucleus)
   Genes: CMPK1

69. HMR_7868, EC 2.7.4.14
   GDP + UDP <-> GTP + UMP  (nucleus)
   Genes: CMPK1

70. HMR_7872, EC 2.7.4.14
   dCDP + UDP <-> dCTP + UMP  (nucleus)
   Genes: CMPK1

71. HMR_7891, EC 2.7.4.6
   ADP + dCTP <-> ATP + dCDP  (nucleus)
   Genes: NME1-NME2 or NME1

72. HMR_8457, EC 2.7.4.14
   dCDP + UDP <-> dCMP + UTP  (nucleus)
   Genes: CMPK1

73. HMR_8459, EC 2.7.4.14
   ADP + dCDP <-> ATP + dCMP  (nucleus)
   Genes: CMPK1

74. HMR_8460, EC 2.7.4.14
   CDP + dCDP <-> CTP + dCMP  (nucleus)
   Genes: CMPK1

75. HMR_8466, EC 2.7.4.14
   2 CDP <-> CMP + CTP  (nucleus)
   Genes: CMPK1

76. HMR_8462, EC 2.7.4.14
   dCDP + GDP <-> dCMP + GTP  (nucleus)
   Genes: CMPK1

77. HMR_8478, EC 2.7.1.74
   ADP + dCMP <-> ATP + deoxycytidine  (nucleus)
   Genes: DCK

78. HMR_8479, EC 2.7.1.74
   dCMP + UDP <-> deoxycytidine + UTP  (nucleus)
   Genes: DCK

79. HMR_8480, EC 3.5.4.5
   deoxycytidine + H2O -> deoxyuridine + NH3  (nucleus)
   Genes: AICDA

80. HMR_7884, EC 2.7.4.6
   ADP + UTP <-> ATP + UDP  (nucleus)
   Genes: NME1-NME2 or NME1

81. HMR_8468, EC 2.7.4.14
   CDP + UDP <-> CMP + UTP  (nucleus)
   Genes: CMPK1

82. HMR_8472, EC 2.7.4.14
   CDP + dCDP <-> CMP + dCTP  (nucleus)
   Genes: CMPK1

83. HMR_7876, EC 2.7.4.14
   ADP + UDP <-> ATP + UMP  (nucleus)
   Genes: CMPK1

84. HMR_8458, EC 2.7.4.14
   ADP + CDP <-> ATP + CMP  (nucleus)
   Genes: CMPK1

85. HMR_8464, EC 2.7.4.14
   CDP + GDP <-> CMP + GTP  (nucleus)
   Genes: CMPK1

86. HMR_7875, EC 2.7.4.14
   ADP + UDP <-> ATP + UMP  (mitochondria)
   Genes: CMPK2

87. HMR_7717
   H2O + UMP -> Pi + uridine  (mitochondria)
   Genes: NT5M

88. HMR_7878, EC 2.7.4.6
   ADP + dITP <-> ATP + dIDP  (cytosol)
   Genes: NME1-NME2 or NME3 or NME4 or NME5 or ENSG00000123009 or NME7 or NME6 or NME1 or NME2

89. HMR_7879, EC 3.6.1.19
   dITP + H+ + H2O -> dIMP + PPi  (cytosol)
   Genes: ITPA

90. HMR_7880, EC 3.1.3.-
   dIMP + H2O -> deoxyinosine + H+ + Pi  (cytosol)
   Genes: NT5C

91. HMR_7881, EC 2.7.4.6
   ADP + dITP <-> ATP + dIDP  (nucleus)
   Genes: NME1-NME2 or NME1

92. HMR_7882, EC 2.7.4.6
   ADP + GTP <-> ATP + GDP  (nucleus)
   Genes: NME1-NME2 or NME1

93. HMR_7883, EC 2.7.4.6
   ADP + UTP <-> ATP + UDP  (mitochondria)
   Genes: NME4

94. HMR_7886, EC 2.7.4.6
   ADP + dTTP <-> ATP + dTDP  (mitochondria)
   Genes: NME4

95. HMR_7887, EC 2.7.4.6
   ADP + dTTP <-> ATP + dTDP  (nucleus)
   Genes: NME1-NME2 or NME1

96. HMR_7889, EC 2.7.4.6
   ADP + dUTP <-> ATP + dUDP  (nucleus)
   Genes: NME1-NME2 or NME1

97. HMR_7890, EC 2.7.4.6
   ADP + dCTP <-> ATP + dCDP  (mitochondria)
   Genes: NME4

98. HMR_7893, EC 2.7.4.6
   ADP + ITP <-> ATP + IDP  (nucleus)
   Genes: NME1-NME2 or NME1

99. HMR_7894, EC 2.7.4.6
   ADP + dITP <-> ATP + dIDP  (mitochondria)
   Genes: NME4

100. HMR_7895, EC 2.7.4.6
   ADP + ITP <-> ATP + IDP  (mitochondria)
   Genes: NME4

101. HMR_8083, EC 3.1.4.35
   cGMP + H2O -> GMP  (nucleus)
   Genes: PDE4A or PDE8A or PDE6C or PDE4C or PDE10A or PDE8B or PDE4D or PDE1A or PDE1B or PDE11A or PDE6A or PDE6B or IL18BP or PDE5A or PDE6H or PDE3B or PDE1C or PDE6D or PDE9A or PDE7B or PDE3A or PDE4B or PDE6G or PDE2A or PDE7A

102. HMR_8085, EC 3.1.4.17
   cGMP + H2O -> GMP  (Golgi apparatus)
   Genes: PDE4A or PDE8A or PDE6C or PDE4C or PDE10A or PDE8B or PDE4D or PDE1A or PDE1B or PDE11A or PDE6A or PDE6B or IL18BP or PDE5A or PDE6H or PDE3B or PDE1C or PDE6D or PDE9A or PDE7B or PDE3A or PDE4B or PDE6G or PDE2A or PDE7A

103. HMR_8087, EC 3.1.4.17
   cAMP + H2O -> AMP  (Golgi apparatus)
   Genes: PDE4A or PDE8A or PDE6C or PDE4C or PDE10A or PDE8B or PDE4D or PDE1A or PDE1B or PDE11A or PDE6A or PDE6B or IL18BP or PDE5A or PDE6H or PDE3B or PDE1C or PDE6D or PDE9A or PDE7B or PDE3A or PDE4B or PDE6G or PDE2A or PDE7A

104. HMR_8443, EC 3.6.1.13
   ADP-glucose + H2O -> AMP + glucose-1-phosphate  (cytosol)
   Genes: NUDT5 or NUDT9 or ADPRM

105. HMR_8444, EC 3.6.1.13
   ADP-mannose + H2O -> AMP + mannose-1-phosphate  (cytosol)
   Genes: NUDT5 or NUDT9 or ADPRM

106. HMR_8445
   ATP + cytidine -> ADP + CMP  (mitochondria)

107. HMR_8446, EC 3.5.4.5
   cytidine + H2O -> NH3 + uridine  (nucleus)
   Genes: AICDA

108. HMR_8473, EC 3.5.4.4
   deoxyadenosine + H2O -> deoxyinosine + NH3  (extracellular)
   Genes: ADA

109. HMR_8474, EC 3.6.1.5, 3.6.1.6, 3.6.1.42
   ATP + 2 H2O -> AMP + 2 Pi  (extracellular)
   Genes: ENTPD2 or ENTPD1 or ENTPD3 or CANT1 or ENTPD5 or ENTPD8 or ENTPD4 or ENTPD6

110. HMR_8477
   ADP + dCMP <-> ATP + deoxycytidine  (mitochondria)

111. HMR_8482, EC 1.8.1.9
   H+ + NADPH + oxidized thioredoxin -> NADP+ + thioredoxin  (mitochondria)
   Genes: TXNRD2 or TXNRD3 or TXNRD1

112. HMR_8483, EC 3.6.1.23
   dUTP + H2O -> dUMP + PPi  (nucleus)
   Genes: DUT

113. HMR_8484
   ATP + inosine -> ADP + IMP  (mitochondria)

114. HMR_8485, EC 3.6.1.6
   H2O + UDP -> Pi + UMP  (Golgi apparatus)
   Genes: CANT1 or ENTPD4 or ENTPD6

115. HMR_8486, EC 2.4.2.1
   adenosine + Pi <-> adenine + ribose-1-phosphate  (cytosol)
   Genes: PNP

116. HMR_8487, EC 3.1.3.5
   H2O + UMP -> Pi + uridine  (extracellular)
   Genes: NT5E or NT5C3A

117. HMR_8488, EC 3.6.1.19
   H2O + XTP -> PPi + xanthosine-5-phosphate  (cytosol)
   Genes: ITPA

118. HMR_8489, EC 3.6.1.19
   H2O + ITP -> IMP + PPi  (cytosol)
   Genes: ITPA

119. HMR_8493, EC 3.1.3.2
   dCMP + H2O -> deoxycytidine + Pi  (lysosome)
   Genes: ACP2

120. HMR_8494, EC 3.1.3.2
   dAMP + H2O -> deoxyadenosine + Pi  (lysosome)
   Genes: ACP2

121. HMR_8495, EC 3.1.3.2
   dGMP + H2O -> deoxyguanosine + Pi  (lysosome)
   Genes: ACP2

122. HMR_4640, EC 2.7.4.4, 2.7.4.9
   ATP + dUMP -> ADP + dUDP  (mitochondria)
   Genes: DTYMK

123. HMR_6625, EC 2.7.1.21
   ATP + deoxyuridine -> ADP + dUMP  (mitochondria)
   Genes: TK2

124. HMR_6626, EC 3.1.3.-
   dUMP + H2O -> deoxyuridine + Pi  (mitochondria)
   Genes: NT5C or NT5M